One subsystem of NM10 (wtscott31/megasphaera-mjr8396c-gem), a genome-scale metabolic model of an organism or community that the file does not name: 7 reactions and 2 genes.

1. L-Aspartate:2-oxoglutarate aminotransferase, EC 2.6.1.1, 2.6.1.57, 2.6.1.27
   2-Oxoglutarate + L-Aspartate ⇌ L-Glutamate + Oxaloacetate  (cytosol)
   Genes: APHY01000020_1_52 or APHY01000082_1_1

2. L-Phenylalanine:2-oxoglutarate aminotransferase, EC 2.6.1.1, 2.6.1.57, 2.6.1.27
   2-Oxoglutarate + L-Phenylalanine ⇌ L-Glutamate + Phenylpyruvate  (cytosol)
   Genes: APHY01000020_1_52 or APHY01000082_1_1

3. L-Tyrosine:2-oxoglutarate aminotransferase, EC 2.6.1.1, 2.6.1.57, 2.6.1.27
   2-Oxoglutarate + L-Tyrosine ⇌ L-Glutamate + p-hydroxyphenylpyruvate  (cytosol)
   Genes: APHY01000020_1_52 or APHY01000082_1_1

4. L-Cysteine:2-oxoglutarate aminotransferase, EC 2.6.1.1, 2.6.1.57, 2.6.1.27
   2-Oxoglutarate + L-Cysteine ⇌ L-Glutamate + Mercaptopyruvate  (cytosol)
   Genes: APHY01000020_1_52 or APHY01000082_1_1

5. L-Cysteate:2-oxoglutarate aminotransferase, EC 2.6.1.1, 2.6.1.57, 2.6.1.27
   2-Oxoglutarate + L-Cysteate ⇌ L-Glutamate + 3-Sulfopyruvate  (cytosol)
   Genes: APHY01000020_1_52 or APHY01000082_1_1

6. 3-Sulfino-L-alanine:2-oxoglutarate aminotransferase, EC 2.6.1.1, 2.6.1.57, 2.6.1.27
   2-Oxoglutarate + 3-Sulfinoalanine ⇌ L-Glutamate + 3-Sulfinopyruvate  (cytosol)
   Genes: APHY01000020_1_52 or APHY01000082_1_1

7. L-erythro-4-Hydroxyglutamate:2-oxoglutarate aminotransferase, EC 2.6.1.1, 2.6.1.57, 2.6.1.27
   2-Oxoglutarate + (2S,4R)-2-amino-4-hydroxypentanedioate ⇌ L-Glutamate + (2R)-2-hydroxy-4-oxopentanedioate  (cytosol)
   Genes: APHY01000020_1_52 or APHY01000082_1_1

Subsystem: L-aspartate biosynthesis